Nucleotide Metabolism in an organism or community that the file does not name
Subsystem of SRR9222043.asm1 (Gibbons-Lab/2021_microbiome_course_data), a genome-scale metabolic model of an organism or community that the file does not name. It holds 40 reactions and 16 genes.
The model file names no subsystems; reactions are grouped by the subsystem or pathway that their identifiers have in BiGG, VMH, KEGG or MetaCyc, so a group may be only a fragment of its pathway.

1. Adenylate kinase (Inorganic triphosphate) (ADK2), EC 2.7.4.3
   AMP + Inorganic triphosphate ⇌ ADP + Diphosphate  (cytosol)
   Genes: k141_109_33

2. Adenylate kinase (Inorganic triphosphate) (ADK2_1)
   AMP + Inorganic triphosphate ⇌ ADP + Diphosphate  (cytosol)
   Genes: k141_109_33

3. ADPribose diphosphatase (ADPRDP_1)
   ADPribose + H2O → AMP + Alpha-D-Ribose 5-phosphate + 2 H+  (cytosol)
   Genes: k141_116_113

4. NCAIR synthetase and NCAIR mutase (AIRC4)
   5-amino-1-(5-phospho-D-ribosyl)imidazole + ATP + Bicarbonate → 5-amino-1-(5-phospho-D-ribosyl)imidazole-4-carboxylate + ADP + H+ + Phosphate  (cytosol)
   Genes: k141_45_123 and k141_45_124

5. Aspartate carbamoyltransferase (ASPCT_2)
   L-Aspartate + Carbamoyl phosphate → N-Carbamoyl-L-aspartate + H+ + Phosphate  (cytosol)
   Genes: k141_166_32

6. DTTP cytidine 5'-phosphotransferase (CDDTPP)
   Cytidine + DTTP ⇌ CMP + DTDP + H+  (cytosol)
   Genes: k141_116_8

7. NAD kinase dTTP (NADKd)
   DTTP + NAD+ ⇌ DTDP + NADP+ + H+  (cytosol)
   Genes: k141_45_84

8. CMP deaminase (CMPDAi), EC 3.5.4.12
   CMP + H2O + H+ → Ammonium + UMP  (cytosol)
   Genes: k141_116_86

9. CTP synthase  NH3 (CTPS1), EC 6.3.4.2
   ATP + Ammonium + UTP → ADP + CTP + 2 H+ + Phosphate  (cytosol)
   Genes: k141_128_29

10. Cytidine kinase (ATP) (CYTDK1_1)
   ATP + Cytidine → ADP + CMP + H+  (cytosol)
   Genes: k141_116_8

11. Cytidine kinase (GTP) (CYTDK2_1)
   Cytidine + GTP → CMP + GDP + H+  (cytosol)
   Genes: k141_116_8

12. Cytidylate kinase (dCMP,dGTP) (CYTK11_1)
   Cytidine + DGTP ⇌ CMP + DGDP + H+  (cytosol)
   Genes: k141_116_8

13. DATP cytidine 5'-phosphotransferase (DACTPP)
   Cytidine + DATP → CMP + DADP + H+  (cytosol)
   Genes: k141_116_8

14. Deoxyadenosine kinase (DADNK_1)
   ATP + Deoxyadenosine → ADP + DAMP + H+  (cytosol)
   Genes: k141_45_122

15. DATP uridine 5'-phosphotransferase (DAUPP)
   DATP + Uridine → DADP + UMP + H+  (cytosol)
   Genes: k141_116_8

16. DCTP cytidine 5'-phosphotransferase (DCPP)
   Cytidine + DCTP → CMP + DCDP + H+  (cytosol)
   Genes: k141_116_8

17. ATP deoxyguanosine 5'-phosphotransferase (DGNSK_1)
   ATP + Deoxyguanosine → ADP + DGMP + H+  (cytosol)
   Genes: k141_45_122

18. DGTP uridine 5'-phosphotransferase (DGUPP)
   DGTP + Uridine → DGDP + UMP + H+  (cytosol)
   Genes: k141_116_8

19. Dihydoorotic acid dehydrogenase NAD (DHORD6)
   (S)-Dihydroorotate + NAD+ → H+ + NADH + Orotate  (cytosol)
   Genes: k141_166_36

20. Deoxyribokinase (DRBK_1)
   ATP + Deoxyribose → 2-Deoxy-D-ribose 5-phosphate + ADP + H+  (cytosol)
   Genes: k141_73_7

21. DTTP uridine 5'-phosphotransferase (DTUPP)
   DTTP + Uridine → DTDP + UMP + H+  (cytosol)
   Genes: k141_116_8

22. DUTP cytidine 5'-phosphotransferase (DUCYTP)
   Cytidine + DUTP → CMP + DUDP + H+  (cytosol)
   Genes: k141_116_8

23. Deoxyuridine phosphorylase (DURIPP_1)
   Deoxyuridine + Phosphate ⇌ 2-Deoxy-D-ribose 1-phosphate + Uracil  (cytosol)

24. DUTP uridine 5'-phosphotransferase (DUUPP)
   DUTP + Uridine → DUDP + UMP + H+  (cytosol)
   Genes: k141_116_8

25. Glutamyl-tRNA synthetase (GLUTRS_3)
   ATP + L-Glutamate + TRNA (Glu) → AMP + L-Glutamyl-tRNA(Glu) + Diphosphate  (cytosol)
   Genes: k141_93_19

26. 5-Methylcytosine aminohydrolase (MCSNAH), EC 3.5.4.1
   5-Methylcytosine + H2O + H+ → Ammonium + Thymine  (cytosol)
   Genes: k141_164_46

27. Nucleoside triphosphate pyrophosphorylase (ditp) (NTPP10_1)
   DITP(4-) + H2O → DIMP C10H12N4O7P + Diphosphate + H+  (cytosol)
   Genes: k141_118_27

28. Nucleoside triphosphate pyrophosphorylase (xtp) (NTPP11_1)
   H2O + XTP → Diphosphate + Xanthosine 5'-phosphate + H+  (cytosol)
   Genes: k141_118_27

29. Nucleoside triphosphate pyrophosphorylase (dgtp) (NTPP1_1)
   DGTP + H2O → DGMP + Diphosphate + H+  (cytosol)
   Genes: k141_118_27

30. Nucleoside triphosphate pyrophosphorylase (gtp) (NTPP2_1)
   GTP + H2O → GMP + Diphosphate + H+  (cytosol)
   Genes: k141_118_27

31. Nucleoside triphosphate pyrophosphorylase (utp) (NTPP8_1)
   H2O + UTP → Diphosphate + UMP + H+  (cytosol)
   Genes: k141_118_27

32. Nucleoside triphosphate pyrophosphorylase (itp) (NTPP9_1)
   H2O + ITP → IMP + Diphosphate + H+  (cytosol)
   Genes: k141_118_27

33. Purine-nucleoside phosphorylase (Inosine) (PUNP5_1)
   Inosine + Phosphate ⇌ Hypoxanthine + Alpha-D-Ribose 1-phosphate  (cytosol)

34. UTP cytidine 5'-phosphotransferase (UCPP)
   Cytidine + UTP → CMP + UDP + H+  (cytosol)
   Genes: k141_116_8

35. DCTP uridine 5'-phosphotransferase (UDCTPP)
   DCTP + Uridine → DCDP + UMP + H+  (cytosol)
   Genes: k141_116_8

36. UTP uridine 5'-phosphotransferase (UDUPP)
   Uridine + UTP → UDP + UMP + H+  (cytosol)
   Genes: k141_116_8

37. Uridine kinase (ATP:Uridine) (URIK1_1)
   ATP + Uridine → ADP + UMP + H+  (cytosol)
   Genes: k141_116_8

38. Uridine kinase (GTP:Uridine) (URIK2_1)
   GTP + Uridine → GDP + UMP + H+  (cytosol)
   Genes: k141_116_8

39. Uridine kinase (ITP:Uridine) (URIK3_1)
   ITP + Uridine → IDP + UMP + H+  (cytosol)
   Genes: k141_116_8

40. ITP cytidine 5'-phosphotransferase (UUPP)
   Cytidine + ITP → CMP + IDP + H+  (cytosol)
   Genes: k141_116_18

Genes: k141_109_33, k141_116_113, k141_45_123, k141_45_124, k141_166_32, k141_116_8, k141_116_86, k141_128_29, k141_45_122, k141_166_36, k141_73_7, k141_93_19, k141_164_46, k141_45_84, k141_118_27, k141_116_18